AGORA2 Streptococcus agalactiae MRI Z1 215: Ascorbate and aldarate metabolism
Organism: Streptococcus agalactiae MRI Z1 215
3 reactions and 5 genes.

1. L-ascorbate 6-phosphate lactonase (ASCBPL), EC 3.1.1.-
   L-ascorbate-6-phosphate + H2O → 3-keto-L-gulonate-6-phosphate + H+  (cytosol)
   Genes: SAG0163_RS116845

2. galactarate dehydratase (GALCTD), EC 4.2.1.42
   D-Galactarate → 5-Dehydro-4-deoxy-D-glucarate + H2O  (cytosol)
   Genes: WP_000134275.1 or SAG0163_RS117675 or SAG0163_RS115285

3. L-Gulono-1,4-lactone lactonohydrolase (LGCN14LACH)
   L-gulono-1,4-lactone + H2O ⇌ L-gulonate + H+  (cytosol)
   Genes: WP_000240202.1

Genes: SAG0163_RS116845, WP_000134275.1, SAG0163_RS117675, SAG0163_RS115285, WP_000240202.1